Model Exported from COBRA Toolbox (duartetorreserick/Genome-scale_metabolic_reconstruction): glycine biosynthesis II
Organism: an organism or community that the file does not name
3 reactions and 10 genes.
The model file names no subsystems; reactions are grouped by the subsystem or pathway that their identifiers have in BiGG, VMH, KEGG or MetaCyc, so a group may be only a fragment of its pathway.

- H+ + glycine + a [glycine-cleavage complex H protein] N6-[(R)-lipoyl]-L-lysine <-> CO2 + a [glycine-cleavage complex H protein] N6-aminomethyldihydrolipoyl-L-lysine in the cytosol. P-protein (EC 1.4.4.2), encoded by G_PHVUL.009G077400 [PHVUL.009G077400] or G_PHVUL.001G035500 [PHVUL.001G035500] or G_PHVUL.003G122000 [PHVUL.003G122000] or G_PHVUL.007G233300 [PHVUL.007G233300].
- a tetrahydrofolate + a [glycine-cleavage complex H protein] N6-aminomethyldihydrolipoyl-L-lysine <-> ammonium + a 5,10-methylenetetrahydrofolate + a [glycine-cleavage complex H protein] N6-dihydrolipoyl-L-lysine in the cytosol. S-aminomethyldihydrolipoylprotein:(6S)-tetrahydrofolate aminomethyltransferase (ammonia-forming) (EC 2.1.2.10), encoded by G_PHVUL.003G080400 [PHVUL.003G080400] or G_PHVUL.006G148700 [PHVUL.006G148700] or G_PHVUL.002G249600 [PHVUL.002G249600] or G_PHVUL.003G122000 [PHVUL.003G122000] or G_PHVUL.007G233300 [PHVUL.007G233300].
- NAD+ + a [glycine-cleavage complex H protein] N6-dihydrolipoyl-L-lysine <-> H+ + NADH + a [glycine-cleavage complex H protein] N6-[(R)-lipoyl]-L-lysine in the cytosol. RXN-8629 (EC 1.8.1.4), encoded by G_PHVUL.003G122000 [PHVUL.003G122000] or G_PHVUL.007G233300 [PHVUL.007G233300] or G_PHVUL.009G254900 [PHVUL.009G254900] or G_PHVUL.003G112300 [PHVUL.003G112300] or G_PHVUL.003G118800 [PHVUL.003G118800].